Pyruvate metabolism in Gardnerella vaginalis
Subsystem of 2702.422 (emmamglass/bacterialvaginosis_interactions), a genome-scale metabolic model of Gardnerella vaginalis. It holds 4 reactions and 4 genes.
The model file names no subsystems; reactions are grouped by the subsystem or pathway that their identifiers have in BiGG, VMH, KEGG or MetaCyc, so a group may be only a fragment of its pathway.
Identifiers like gvg:HMPREF0421_20976 are KEGG genes, often of other species, which seem to stand in for this genome's matching genes.

- NTP + Pyruvate <-> NDP + Phosphoenolpyruvate + H+ in the cytosol. NTP:pyruvate O2-phosphotransferase (EC 2.7.1.40), encoded by gvg:HMPREF0421_20976.
- H2O + CO2 + Phosphoenolpyruvate <-> Phosphate + Oxaloacetate + H+ in the cytosol. Phosphoenolpyruvate Carboxylase (EC 4.1.1.31), encoded by gvg:HMPREF0421_20155.
- (R)-S-Lactoylglutathione + H2O <-> D-Lactate + GSH + H+ in the cytosol. Glyoxalase Ii (EC 3.1.2.6), encoded by hde:HDEF_2129.
- CoA + Pyruvate <-> Acetyl-CoA + Formate in the cytosol. Pyruvate Formate Lyase (EC 2.3.1.54), encoded by gvg:HMPREF0421_20633.